Ubiquinone and other terpenoid-quinone biosynthesis in Bordetella pertussis (strain Tohama I / ATCC BAA-589 / NCTC 13251)
Subsystem of Path2Models BMID000000141428, a genome-scale metabolic model of Bordetella pertussis (strain Tohama I / ATCC BAA-589 / NCTC 13251). It holds 24 reactions and 26 genes.
The model assigns no subsystems; reactions are grouped by the KEGG pathway of their KEGG reaction, so a group may be only a fragment of its pathway. Arrows are two-way because the pipeline did not curate directions.

- H(+) + 2-methoxy-6-(all-trans-octaprenyl)phenol + S-adenosyl-L-homocysteine <-> S-adenosyl-L-methionine + 3-(all-trans-octaprenyl)benzene-1,2-diol in the intracellular. S-adenosyl-L-methionine:3-(all-trans-octaprenyl)benzene-1,2-diol 2-O-methyltransferase (EC 2.1.1.222, 2.1.1.64), encoded by BP0942 or MetaCyc_BP0942_MONOMER.
- 3-(all-trans-octaprenyl)benzene-1,2-diol + H2O + NADP(+) <-> H(+) + 2-octaprenylphenol + dioxygen + NADPH in the intracellular. R04987 (EC 1.14.13.-), encoded by BP0164 or MetaCyc_BP0164_MONOMER.
- H(+) + 4-hydroxy-3-octaprenylbenzoate <-> CO(2) + 2-octaprenylphenol in the intracellular. 3-octaprenyl-4-hydroxybenzoate carboxy-lyase (EC 4.1.1.-), encoded by BP0681 or BP1060 or MetaCyc_BP1060_MONOMER.
- H(+) + 4-Hydroxy-3-polyprenylbenzoate <-> CO(2) + 2-Polyprenylphenol in the intracellular. 4-hydroxy-3-polyprenylbenzoate carboxy-lyase (EC 4.1.1.-), encoded by BP0681 or BP1060.
- H2O + NADP(+) + 2-Polyprenyl-6-hydroxyphenol <-> H(+) + dioxygen + 2-Polyprenylphenol + NADPH in the intracellular. 2-polyprenylphenol,NADPH:oxygen oxidoreductase (6-hydroxylating), encoded by BP0164.
- CO(2) + homogentisate <-> 3-(4-hydroxyphenyl)pyruvate + dioxygen in the intracellular. 4-Hydroxyphenylpyruvate:oxygen oxidoreductase (hydroxylating,decarboxylating) (EC 1.13.11.27), encoded by BP3040 or MetaCyc_BP3040_MONOMER.
- 2-oxoglutarate + L-tyrosine zwitterion <-> 3-(4-hydroxyphenyl)pyruvate + L-glutamate in the intracellular. L-tyrosine:2-oxoglutarate aminotransferase (EC 2.6.1.1, 2.6.1.5, 2.6.1.57, 2.6.1.9), encoded by BP1185 or BP2194 or BP3769 or BP1795 or BP2858 or MetaCyc_BP2858_MONOMER or MetaCyc_BP1795_MONOMER.
- H2O + NADP(+) + 2-Polyprenyl-3-methyl-5-hydroxy-6-methoxy-1,4-benzoquinone <-> H(+) + dioxygen + NADPH + 2-Polyprenyl-3-methyl-6-methoxy-1,4-benzoquinone in the intracellular. R08775 (EC 1.14.13.-), encoded by BP3152.
- S-adenosyl-L-homocysteine + 2-Polyprenyl-3-methyl-6-methoxy-1,4-benzoquinone <-> S-adenosyl-L-methionine + 2-Polyprenyl-6-methoxy-1,4-benzoquinone in the intracellular. R08774 (EC 2.1.1.201), encoded by BP0161.
- H2O + 2-Polyprenyl-6-methoxy-1,4-benzoquinone <-> dioxygen + 2-Polyprenyl-6-methoxyphenol in the intracellular. R08773 (EC 1.14.13.-), encoded by BP3413.
- H(+) + S-adenosyl-L-homocysteine + 2-Polyprenyl-6-methoxyphenol <-> S-adenosyl-L-methionine + 2-Polyprenyl-6-hydroxyphenol in the intracellular. S-adenosyl-L-methionine:3-polyprenylcatechol 1-O-methyltransferase (EC 2.1.1.222), encoded by BP0942.
- S-adenosyl-L-homocysteine + Ubiquinone <-> S-adenosyl-L-methionine + 2-Polyprenyl-3-methyl-5-hydroxy-6-methoxy-1,4-benzoquinone in the intracellular. R08781 (EC 2.1.1.114, 2.1.1.64), encoded by BP0942.
- H(+) + S-adenosyl-L-homocysteine + Ubiquinone-8 <-> S-adenosyl-L-methionine + 5-hydroxy-6-methoxy-3-methyl-2-octaprenyl-1,4-benzoquinone in the intracellular. R05614 (EC 2.1.1.64), encoded by BP0942.
- H(+) + Phylloquinone + S-adenosyl-L-homocysteine <-> S-adenosyl-L-methionine + demethylphylloquinone in the intracellular. R06859 (EC 2.1.1.163), encoded by BP0161.
- H(+) + S-adenosyl-L-homocysteine + Menaquinone <-> S-adenosyl-L-methionine + 2-Demethylmenaquinone in the intracellular. S-adenosyl-L-methione:demethylmenaquinone methyltransferase (EC 2.1.1.163), encoded by BP0161.
- H(+) + S-adenosyl-L-homocysteine + 2-Octaprenyl-3-methyl-6-methoxy-1,4-benzoquinone <-> S-adenosyl-L-methionine + 6-methoxy-2-octaprenyl-1,4-benzoquinone in the intracellular. methyltransferase (EC 2.1.1.163, 2.1.1.201), encoded by BP0161.
- 2-methoxy-6-(all-trans-octaprenyl)phenol + dioxygen + NADPH <-> 6-methoxy-2-octaprenyl-1,4-benzoquinone + H2O + NADP(+) in the intracellular. R04989 (EC 1.14.13.-), encoded by BP3413.
- H(+) + H2O + NADP(+) + 2-Hexaprenyl-3-methyl-5-hydroxy-6-methoxy-1,4-benzoquinone <-> H(+) + dioxygen + NADPH + 2-Hexaprenyl-3-methyl-6-methoxy-1,4-benzoquinone in the intracellular. R04984 (EC 1.14.13.-), encoded by BP3152.
- H2O + 4-hydroxybenzoyl-CoA(4-) <-> H(+) + CoA + 4-hydroxybenzoate in the intracellular. 4-Hydroxybenzoyl-CoA hydrolase (EC 3.1.2.23), encoded by BP0312 or MetaCyc_BP0312_MONOMER.
- 4-hydroxybenzoate + pyruvate <-> chorismate(2-) in the intracellular. chorismate pyruvate-lyase (4-hydroxybenzoate-forming) (EC 4.1.3.40), encoded by BP0981 or MetaCyc_BP0981_MONOMER.
- chorismate(2-) <-> isochorismate(2-) in the intracellular. chorismate hydroxymutase (EC 5.4.4.2, 5.4.99.6), no gene assigned.
- H(+) + diphosphate(3-) + 4-Hydroxy-3-polyprenylbenzoate <-> 4-hydroxybenzoate + all-trans-Polyprenyl diphosphate in the intracellular. Polyisopentenylpyrolinate:4-hydroxybenzoate nonaprenyltransferase (EC 2.5.1.-, 2.5.1.39), encoded by BP3684.
- 4-hydroxybenzoate + all-trans-Octaprenyl diphosphate <-> diphosphate(3-) + 4-hydroxy-3-octaprenylbenzoate in the intracellular. all-trans-octaprenyl-diphosphate:4-hydroxybenzoate 3-octaprenyltransferase (EC 2.5.1.-, 2.5.1.39), encoded by BP3684 or MetaCyc_BP3684_MONOMER or MetaCyc_BP3735_MONOMER.
- H(+) + diphosphate(3-) + nonaprenyl-4-hydroxybenzoate <-> 4-hydroxybenzoate + Solanesyl diphosphate in the intracellular. solanesyl-diphosphate:4-hydroxybenzoate nonaprenyltransferase (EC 2.5.1.39), encoded by MetaCyc_BP3684_MONOMER.